Glycerophospholipid Metabolism in an organism or community that the file does not name
Subsystem of iFpraus_v_1_0 (TimBlokker/Metabolic_modeling), a genome-scale metabolic model of an organism or community that the file does not name. It holds 139 reactions and 23 genes.

1. N-acetyl-D-mannosamine kinase, EC 2.7.1.60
   ATP(4-) + N-Acetyl-D-mannosamine -> H+ + ADP + N-Acetyl-D-mannosamine 6-phosphate  (cytoplasm)
   Genes: FAEPRAA2165_02443

2. Glycerophosphodiester phosphodiesterase (Glycerophosphocholine), EC 3.1.4.46
   H2O + sn-Glycero-3-phosphocholine -> H+ + Glycerol 3-phosphate + Choline  (cytoplasm)
   Genes: FAEPRAA2165_00426 or FAEPRAA2165_01276

3. glycerol-3-phosphate acyltransferase (C12:0), EC 2.3.1.15
   Dodecanoyl-ACP (n-C12:0ACP) + Glycerol 3-phosphate -> acyl carrier protein + 1-dodecanoyl-sn-glycerol 3-phosphate  (cytoplasm)
   Genes: FAEPRAA2165_01718

4. 1-tetradecanoyl-sn-glycerol 3-phosphate O-acyltransferase (n-C12:0), EC 2.3.1.51
   Dodecanoyl-ACP (n-C12:0ACP) + 1-dodecanoyl-sn-glycerol 3-phosphate -> acyl carrier protein + 1,2-didodecanoyl-sn-glycerol 3-phosphate  (cytoplasm)
   Genes: FAEPRAA2165_00023 or FAEPRAA2165_00349

5. Acetyl-CoA ACP transacylase, EC 2.3.1.38
   acyl carrier protein + Acetyl-CoA <-> CoA + Acetyl-ACP  (cytoplasm)
   Genes: FAEPRAA2165_03072 and FAEPRAA2165_03067

6. beta-ketoacyl-ACP synthase, EC 2.3.1.41
   H+ + Malonyl-[acyl-carrier protein] + Acetyl-ACP -> Acetoacetyl-ACP + acyl carrier protein + CO2  (cytoplasm)
   Genes: FAEPRAA2165_03072 and FAEPRAA2165_03067

7. Malonyl-CoA-ACP transacylase, EC 2.3.1.39
   acyl carrier protein + Malonyl-CoA <-> Malonyl-[acyl-carrier protein] + CoA  (cytoplasm)
   Genes: FAEPRAA2165_03070

8. hexadecanoyl-ACP[acyl-carrier-protein] transferase, EC 2.3.1.180
   Palmitoyl-ACP (n-C16:0ACP) + CoA <-> acyl carrier protein + Palmitoyl-CoA (n-C16:0CoA)  (cytoplasm)
   Genes: FAEPRAA2165_03070

9. stearyl-ACP[acyl-carrier-protein] transferase, EC 2.3.1.180
   CoA + Octadecanoyl-ACP (n-C18:0ACP) <-> acyl carrier protein + Stearoyl-CoA (n-C18:0CoA)  (cytoplasm)
   Genes: FAEPRAA2165_03070

10. tetradecanoyl-ACP[acyl-carrier-protein] transferase, EC 2.3.1.180
   Myristoyl-ACP (n-C14:0ACP) + CoA <-> acyl carrier protein + Tetradecanoyl-CoA (n-C14:0CoA)  (cytoplasm)
   Genes: FAEPRAA2165_03070

11. myristoyl-1-acylglycerol-3-phosphate O-acyltransferase, EC 2.3.1.51
   Tetradecanoyl-CoA (n-C14:0CoA) + 1-tetradecanoyl-sn-glycerol 3-phosphate -> CoA + 1,2-ditetradecanoyl-sn-glycerol 3-phosphate  (cytoplasm)
   Genes: FAEPRAA2165_00023 or FAEPRAA2165_00349

12. CDP-diacylglycerol synthetase (n-C14:0), EC 2.7.7.41
   H+ + 1,2-ditetradecanoyl-sn-glycerol 3-phosphate + CTP -> Diphosphate + CDP-1,2-ditetradecanoylglycerol  (cytoplasm)
   Genes: FAEPRAA2165_02169

13. Phosphatidylglycerol synthase (n-C14:0), EC 2.7.8.5
   CDP-1,2-ditetradecanoylglycerol + Glycerol 3-phosphate -> H+ + CMP + Phosphatidylglycerophosphate (ditetradecanoyl, n-C14:0)  (cytoplasm)
   Genes: FAEPRAA2165_02808 or FAEPRAA2165_00544

14. phosphatidylglycerol phosphate phosphatase (n-C14:0), EC 3.1.3.27
   H2O + Phosphatidylglycerophosphate (ditetradecanoyl, n-C14:0) -> phosphate + Phosphatidylglycerol (ditetradecanoyl, n-C14:0)  (cytoplasm)
   Genes: FAEPRAA2165_02935

15. myristoyl-cardiolipin synthase, EC 2.7.8.-
   2 Phosphatidylglycerol (ditetradecanoyl, n-C14:0) <-> Glycerol + cardiolipin (tetratetradecanoyl, n-C14:0)  (cytoplasm)
   Genes: FAEPRAA2165_00538 or FAEPRAA2165_00549 or FAEPRAA2165_02506 or FAEPRAA2165_03435

16. palmitoyl-cardiolipin synthase, EC 2.7.8.-
   2 Phosphatidylglycerol (dihexadecanoyl, n-C16:0) <-> Glycerol + cardiolipin (tetrahexadecanoyl, n-C16:0)  (cytoplasm)
   Genes: FAEPRAA2165_00538 or FAEPRAA2165_00549 or FAEPRAA2165_02506 or FAEPRAA2165_03435

17. stearoyl-cardiolipin synthase, EC 2.7.8.-
   2 Phosphatidylglycerol (dioctadecanoyl, n-C18:0) <-> Glycerol + cardiolipin (tetraoctadecanoyl, n-C18:0)  (cytoplasm)
   Genes: FAEPRAA2165_00538 or FAEPRAA2165_00549 or FAEPRAA2165_02506 or FAEPRAA2165_03435

18. cardiolipin synthase (n-C18:1), EC 2.7.8.-
   2 Phosphatidylglycerol (dioctadec-11-enoyl, n-C18:1) <-> Glycerol + cardiolipin (tetraoctadec-11-enoyl, n-C18:1)  (cytoplasm)
   Genes: FAEPRAA2165_00538 or FAEPRAA2165_00549 or FAEPRAA2165_02506 or FAEPRAA2165_03435

19. Phospholipase A1 (phosphatidylglycerol, n-C14:0), EC 3.1.1.32
   H2O + Phosphatidylglycerol (ditetradecanoyl, n-C14:0) -> H+ + tetradecanoate (n-C14:0) + 2-Acyl-sn-glycero-3-phosphoglycerol (n-C14:0)  (cytoplasm)
   Genes: FAEPRAA2165_02521

20. Lysophospholipase L2 (2-acylglycerophosphoglycerol, n-C14:0), EC 3.1.1.5
   H2O + 2-Acyl-sn-glycero-3-phosphoglycerol (n-C14:0) -> H+ + tetradecanoate (n-C14:0) + Glycerophosphoglycerol  (cytoplasm)
   Genes: FAEPRAA2165_02559

21. Glycerophosphodiester phosphodiesterase (Glycerophosphoglycerol), EC 3.1.4.46
   H2O + Glycerophosphoglycerol -> H+ + Glycerol + Glycerol 3-phosphate  (cytoplasm)
   Genes: FAEPRAA2165_00426 or FAEPRAA2165_01276

22. glycerol-3-phosphate acyltransferase (C14:0), EC 2.3.1.15
   Myristoyl-ACP (n-C14:0ACP) + Glycerol 3-phosphate -> acyl carrier protein + 1-tetradecanoyl-sn-glycerol 3-phosphate  (cytoplasm)
   Genes: FAEPRAA2165_01718

23. 1-tetradecanoyl-sn-glycerol 3-phosphate O-acyltransferase (n-C14:0), EC 2.3.1.51
   Myristoyl-ACP (n-C14:0ACP) + 1-tetradecanoyl-sn-glycerol 3-phosphate -> acyl carrier protein + 1,2-ditetradecanoyl-sn-glycerol 3-phosphate  (cytoplasm)
   Genes: FAEPRAA2165_00023 or FAEPRAA2165_00349

24. Phospholipase A1 (phosphatidate, n-C14:0), EC 3.1.1.32
   H2O + 1,2-ditetradecanoyl-sn-glycerol 3-phosphate -> tetradecanoate (n-C14:0) + 2-tetradecanoyl-sn-glycerol 3-phosphate  (cytoplasm)
   Genes: FAEPRAA2165_02521

25. Lysophospholipase L2 (2-acylglycerophosphotidate, n-C14:0), EC 3.1.1.5
   H2O + 2-tetradecanoyl-sn-glycerol 3-phosphate -> 2 H+ + tetradecanoate (n-C14:0) + Glycerol 3-phosphate  (cytoplasm)
   Genes: FAEPRAA2165_02559

26. glycerol-3-phosphate acyltransferase (C14:1), EC 2.3.1.15
   cis-tetradec-7-enoyl-[acyl-carrier protein] (n-C14:1) + Glycerol 3-phosphate -> acyl carrier protein + 1-tetradec-7-enoyl-sn-glycerol 3-phosphate  (cytoplasm)
   Genes: FAEPRAA2165_01718

27. 1-tetradec-7-enoyl-sn-glycerol 3-phosphate O-acyltransferase (n-C14:1), EC 2.3.1.51
   cis-tetradec-7-enoyl-[acyl-carrier protein] (n-C14:1) + 1-tetradec-7-enoyl-sn-glycerol 3-phosphate -> acyl carrier protein + 1,2-ditetradec-7-enoyl-sn-glycerol 3-phosphate  (cytoplasm)
   Genes: FAEPRAA2165_00023 or FAEPRAA2165_00349

28. Phospholipase A1 (phosphatidate, n-C14:1), EC 3.1.1.32
   H2O + 1,2-ditetradec-7-enoyl-sn-glycerol 3-phosphate -> tetradecenoate (n-C14:1) + 2-tetradec-7-enoyl-sn-glycerol 3-phosphate  (cytoplasm)
   Genes: FAEPRAA2165_02521

29. Lysophospholipase L2 (2-acylglycerophosphotidate, n-C14:1), EC 3.1.1.5
   H2O + 2-tetradec-7-enoyl-sn-glycerol 3-phosphate -> 2 H+ + Glycerol 3-phosphate + tetradecenoate (n-C14:1)  (cytoplasm)
   Genes: FAEPRAA2165_02559

30. glycerol-3-phosphate acyltransferase (C16:0), EC 2.3.1.15
   Palmitoyl-ACP (n-C16:0ACP) + Glycerol 3-phosphate -> acyl carrier protein + 1-hexadecanoyl-sn-glycerol 3-phosphate  (cytoplasm)
   Genes: FAEPRAA2165_01718

31. palmitoyl-1-acylglycerol-3-phosphate O-acyltransferase, EC 2.3.1.51
   Palmitoyl-CoA (n-C16:0CoA) + 1-hexadecanoyl-sn-glycerol 3-phosphate -> CoA + 1,2-dihexadecanoyl-sn-glycerol 3-phosphate  (cytoplasm)
   Genes: FAEPRAA2165_00023 or FAEPRAA2165_00349

32. CDP-diacylglycerol synthetase (n-C16:0), EC 2.7.7.41
   H+ + 1,2-dihexadecanoyl-sn-glycerol 3-phosphate + CTP -> Diphosphate + CDP-1,2-dihexadecanoylglycerol  (cytoplasm)
   Genes: FAEPRAA2165_02169

33. Phosphatidylglycerol synthase (n-C16:0), EC 2.7.8.5
   CDP-1,2-dihexadecanoylglycerol + Glycerol 3-phosphate -> H+ + CMP + Phosphatidylglycerophosphate (dihexadecanoyl, n-C16:0)  (cytoplasm)
   Genes: FAEPRAA2165_02808 or FAEPRAA2165_00544

34. phosphatidylglycerol phosphate phosphatase (n-C16:0), EC 3.1.3.27
   H2O + Phosphatidylglycerophosphate (dihexadecanoyl, n-C16:0) -> phosphate + Phosphatidylglycerol (dihexadecanoyl, n-C16:0)  (cytoplasm)
   Genes: FAEPRAA2165_02935

35. Phospholipase A1 (phosphatidylglycerol, n-C16:0), EC 3.1.1.32
   H2O + Phosphatidylglycerol (dihexadecanoyl, n-C16:0) -> H+ + Hexadecanoate (n-C16:0) + 2-Acyl-sn-glycero-3-phosphoglycerol (n-C16:0)  (cytoplasm)
   Genes: FAEPRAA2165_02521

36. Lysophospholipase L2 (2-acylglycerophosphoglycerol, n-C16:0), EC 3.1.1.5
   H2O + 2-Acyl-sn-glycero-3-phosphoglycerol (n-C16:0) -> H+ + Hexadecanoate (n-C16:0) + Glycerophosphoglycerol  (cytoplasm)
   Genes: FAEPRAA2165_02559

37. fatty-acid--CoA ligase (hexadecanoate), EC 6.2.1.3
   CoA + ATP(4-) + Hexadecanoate (n-C16:0) <-> Palmitoyl-CoA (n-C16:0CoA) + AMP + Diphosphate  (cytoplasm)
   Genes: FAEPRAA2165_01215 or FAEPRAA2165_02880 or FAEPRAA2165_02881

38. Phospholipase A2 (phosphatidylglycerol, n-C16:0), EC 3.1.1.4
   H2O + Phosphatidylglycerol (dihexadecanoyl, n-C16:0) -> H+ + Hexadecanoate (n-C16:0) + 1-Acyl-sn-glycero-3-phosphoglycerol (n-C16:0)  (cytoplasm)
   Genes: FAEPRAA2165_02521

39. Lysophospholipase L1 (2-acylglycerophosphoglycerol, n-C16:0), EC 3.1.1.5
   H2O + 1-Acyl-sn-glycero-3-phosphoglycerol (n-C16:0) -> H+ + Hexadecanoate (n-C16:0) + Glycerophosphoglycerol  (cytoplasm)
   Genes: FAEPRAA2165_02559

40. Phospholipase A1 (phosphatidate, n-C16:0), EC 3.1.1.32
   H2O + 1,2-dihexadecanoyl-sn-glycerol 3-phosphate -> Hexadecanoate (n-C16:0) + 2-hexadecanoyl-sn-glycerol 3-phosphate  (cytoplasm)
   Genes: FAEPRAA2165_02521

41. Lysophospholipase L2 (2-acylglycerophosphotidate, n-C16:0), EC 3.1.1.5
   H2O + 2-hexadecanoyl-sn-glycerol 3-phosphate -> 2 H+ + Hexadecanoate (n-C16:0) + Glycerol 3-phosphate  (cytoplasm)
   Genes: FAEPRAA2165_02559

42. glycerol-3-phosphate acyltransferase (C16:1), EC 2.3.1.15
   cis-hexadec-9-enoyl-[acyl-carrier protein] (n-C16:1) + Glycerol 3-phosphate -> acyl carrier protein + 1-hexadec-9-enoyl-sn-glycerol 3-phosphate  (cytoplasm)
   Genes: FAEPRAA2165_01718

43. 1-hexadec-7-enoyl-sn-glycerol 3-phosphate O-acyltransferase (n-C16:1), EC 2.3.1.51
   cis-hexadec-9-enoyl-[acyl-carrier protein] (n-C16:1) + 1-hexadec-9-enoyl-sn-glycerol 3-phosphate -> acyl carrier protein + 1,2-dihexadec-9-enoyl-sn-glycerol 3-phosphate  (cytoplasm)
   Genes: FAEPRAA2165_00023 or FAEPRAA2165_00349

44. Phospholipase A1 (phosphatidate, n-C16:1), EC 3.1.1.32
   H2O + 1,2-dihexadec-9-enoyl-sn-glycerol 3-phosphate -> Hexadecenoate (n-C16:1) + 2-hexadec-9-enoyl-sn-glycerol 3-phosphate  (cytoplasm)
   Genes: FAEPRAA2165_02521

45. Lysophospholipase L2 (2-acylglycerophosphotidate, n-C16:1), EC 3.1.1.5
   H2O + 2-hexadec-9-enoyl-sn-glycerol 3-phosphate -> 2 H+ + Hexadecenoate (n-C16:1) + Glycerol 3-phosphate  (cytoplasm)
   Genes: FAEPRAA2165_02559

46. glycerol-3-phosphate acyltransferase (C18:0), EC 2.3.1.15
   Octadecanoyl-ACP (n-C18:0ACP) + Glycerol 3-phosphate -> acyl carrier protein + 1-octadecanoyl-sn-glycerol 3-phosphate  (cytoplasm)
   Genes: FAEPRAA2165_01718

47. stearoyl-1-acylglycerol-3-phosphate O-acyltransferase, EC 2.3.1.51
   Stearoyl-CoA (n-C18:0CoA) + 1-octadecanoyl-sn-glycerol 3-phosphate -> CoA + 1,2-dioctadecanoyl-sn-glycerol 3-phosphate  (cytoplasm)
   Genes: FAEPRAA2165_00023 or FAEPRAA2165_00349

48. CDP-diacylglycerol synthetase (n-C18:0), EC 2.7.7.41
   H+ + 1,2-dioctadecanoyl-sn-glycerol 3-phosphate + CTP -> Diphosphate + CDP-1,2-dioctadecanoylglycerol  (cytoplasm)
   Genes: FAEPRAA2165_02169

49. Phosphatidylglycerol synthase (n-C18:0), EC 2.7.8.5
   CDP-1,2-dioctadecanoylglycerol + Glycerol 3-phosphate -> H+ + CMP + Phosphatidylglycerophosphate (dioctadecanoyl, n-C18:0)  (cytoplasm)
   Genes: FAEPRAA2165_02808 or FAEPRAA2165_00544

50. phosphatidylglycerol phosphate phosphatase (n-C18:0), EC 3.1.3.27
   H2O + Phosphatidylglycerophosphate (dioctadecanoyl, n-C18:0) -> phosphate + Phosphatidylglycerol (dioctadecanoyl, n-C18:0)  (cytoplasm)
   Genes: FAEPRAA2165_02935

51. Phospholipase A1 (phosphatidylglycerol, n-C18:0), EC 3.1.1.32
   H2O + Phosphatidylglycerol (dioctadecanoyl, n-C18:0) -> H+ + octadecanoate (n-C18:0) + 2-Acyl-sn-glycero-3-phosphoglycerol (n-C18:0)  (cytoplasm)
   Genes: FAEPRAA2165_02521

52. Lysophospholipase L2 (2-acylglycerophosphoglycerol, n-C18:0), EC 3.1.1.5
   H2O + 2-Acyl-sn-glycero-3-phosphoglycerol (n-C18:0) -> H+ + octadecanoate (n-C18:0) + Glycerophosphoglycerol  (cytoplasm)
   Genes: FAEPRAA2165_02559

53. fatty-acid--CoA ligase (octadecanoate), EC 6.2.1.3
   CoA + ATP(4-) + octadecanoate (n-C18:0) <-> Stearoyl-CoA (n-C18:0CoA) + AMP + Diphosphate  (cytoplasm)
   Genes: FAEPRAA2165_01215 or FAEPRAA2165_02880 or FAEPRAA2165_02881

54. Phospholipase A2 (phosphatidylglycerol, n-C18:0), EC 3.1.1.4
   H2O + Phosphatidylglycerol (dioctadecanoyl, n-C18:0) -> H+ + octadecanoate (n-C18:0) + 1-Acyl-sn-glycero-3-phosphoglycerol (n-C18:0)  (cytoplasm)
   Genes: FAEPRAA2165_02521

55. Lysophospholipase L1 (2-acylglycerophosphoglycerol, n-C18:0), EC 3.1.1.5
   H2O + 1-Acyl-sn-glycero-3-phosphoglycerol (n-C18:0) -> H+ + octadecanoate (n-C18:0) + Glycerophosphoglycerol  (cytoplasm)
   Genes: FAEPRAA2165_02559

56. Phospholipase A1 (phosphatidate, n-C18:0), EC 3.1.1.32
   H2O + 1,2-dioctadecanoyl-sn-glycerol 3-phosphate -> octadecanoate (n-C18:0) + 2-octadecanoyl-sn-glycerol 3-phosphate  (cytoplasm)
   Genes: FAEPRAA2165_02521

57. Lysophospholipase L2 (2-acylglycerophosphotidate, n-C18:0), EC 3.1.1.5
   H2O + 2-octadecanoyl-sn-glycerol 3-phosphate -> 2 H+ + octadecanoate (n-C18:0) + Glycerol 3-phosphate  (cytoplasm)
   Genes: FAEPRAA2165_02559

58. glycerol-3-phosphate acyltransferase (C18:1), EC 2.3.1.15
   cis-octadec-11-enoyl-[acyl-carrier protein] (n-C18:1) + Glycerol 3-phosphate -> acyl carrier protein + 1-octadec-11-enoyl-sn-glycerol 3-phosphate  (cytoplasm)
   Genes: FAEPRAA2165_01718

59. 1-octadec-7-enoyl-sn-glycerol 3-phosphate O-acyltransferase (n-C18:1), EC 2.3.1.51
   1-octadec-11-enoyl-sn-glycerol 3-phosphate + cis-octadec-11-enoyl-[acyl-carrier protein] (n-C18:1) -> acyl carrier protein + 1,2-dioctadec-11-enoyl-sn-glycerol 3-phosphate  (cytoplasm)
   Genes: FAEPRAA2165_00023 or FAEPRAA2165_00349

60. CDP-diacylglycerol synthetase (n-C18:1), EC 2.7.7.41
   H+ + 1,2-dioctadec-11-enoyl-sn-glycerol 3-phosphate + CTP -> Diphosphate + CDP-1,2-dioctadec-11-enoylglycerol  (cytoplasm)
   Genes: FAEPRAA2165_02169

61. Phosphatidylglycerol synthase (n-C18:1), EC 2.7.8.5
   CDP-1,2-dioctadec-11-enoylglycerol + Glycerol 3-phosphate -> H+ + CMP + Phosphatidylglycerophosphate (dioctadec-11-enoyl, n-C18:1)  (cytoplasm)
   Genes: FAEPRAA2165_02808 or FAEPRAA2165_00544

62. phosphatidylglycerol phosphate phosphatase (n-C18:1), EC 3.1.3.27
   H2O + Phosphatidylglycerophosphate (dioctadec-11-enoyl, n-C18:1) -> phosphate + Phosphatidylglycerol (dioctadec-11-enoyl, n-C18:1)  (cytoplasm)
   Genes: FAEPRAA2165_02935

63. Phospholipase A1 (phosphatidylglycerol, n-C18:1), EC 3.1.1.32
   H2O + Phosphatidylglycerol (dioctadec-11-enoyl, n-C18:1) -> H+ + octadecenoate (n-C18:1) + 2-Acyl-sn-glycero-3-phosphoglycerol (n-C18:1)  (cytoplasm)
   Genes: FAEPRAA2165_02521

64. Lysophospholipase L2 (2-acylglycerophosphoglycerol, n-C18:1), EC 3.1.1.5
   H2O + 2-Acyl-sn-glycero-3-phosphoglycerol (n-C18:1) -> H+ + octadecenoate (n-C18:1) + Glycerophosphoglycerol  (cytoplasm)
   Genes: FAEPRAA2165_02559

65. fatty-acid--CoA ligase (octadecenoate), EC 6.2.1.3
   CoA + ATP(4-) + octadecenoate (n-C18:1) <-> AMP + Diphosphate + Octadecenoyl-CoA (n-C18:1CoA)  (cytoplasm)
   Genes: FAEPRAA2165_01215 or FAEPRAA2165_02880 or FAEPRAA2165_02881

66. Phospholipase A2 (phosphatidylglycerol, n-C18:1), EC 3.1.1.4
   H2O + Phosphatidylglycerol (dioctadec-11-enoyl, n-C18:1) -> H+ + octadecenoate (n-C18:1) + 1-Acyl-sn-glycero-3-phosphoglycerol (n-C18:1)  (cytoplasm)
   Genes: FAEPRAA2165_02521

67. Lysophospholipase L1 (2-acylglycerophosphoglycerol, n-C18:1), EC 3.1.1.5
   H2O + 1-Acyl-sn-glycero-3-phosphoglycerol (n-C18:1) -> H+ + octadecenoate (n-C18:1) + Glycerophosphoglycerol  (cytoplasm)
   Genes: FAEPRAA2165_02559

68. Phospholipase A1 (phosphatidate, n-C18:1), EC 3.1.1.32
   H2O + 1,2-dioctadec-11-enoyl-sn-glycerol 3-phosphate -> octadecenoate (n-C18:1) + 2-octadec-11-enoyl-sn-glycerol 3-phosphate  (cytoplasm)
   Genes: FAEPRAA2165_02521

69. Lysophospholipase L2 (2-acylglycerophosphotidate, n-C18:1), EC 3.1.1.5
   H2O + 2-octadec-11-enoyl-sn-glycerol 3-phosphate -> 2 H+ + octadecenoate (n-C18:1) + Glycerol 3-phosphate  (cytoplasm)
   Genes: FAEPRAA2165_02559

70. glycerol-3-phosphate dehydrogenase (NAD), EC 1.1.1.94
   NAD+ + Glycerol 3-phosphate <-> H+ + NADH + Dihydroxyacetone phosphate  (cytoplasm)
   Genes: FAEPRAA2165_01217

71. Phosphatidylglycerol synthase (n-C12:0), EC 2.7.8.5
   CDP-1,2-didodecanoylglycerol + Glycerol 3-phosphate -> H+ + CMP + Phosphatidylglycerophosphate (didodecanoyl, n-C12:0)  (cytoplasm)
   Genes: FAEPRAA2165_02808 or FAEPRAA2165_00544

72. phosphatidylglycerol phosphate phosphatase (n-C14:0), EC 3.1.3.27
   H2O + Phosphatidylglycerophosphate (didodecanoyl, n-C12:0) -> phosphate + Phosphatidylglycerol (didodecanoyl, n-C12:0)  (cytoplasm)
   Genes: FAEPRAA2165_02935

73. Phospholipase A1 (phosphatidylglycerol, n-C12:0), EC 3.1.1.32
   H2O + Phosphatidylglycerol (didodecanoyl, n-C12:0) -> H+ + Dodecanoate (n-C12:0) + 2-Acyl-sn-glycero-3-phosphoglycerol (n-C12:0)  (cytoplasm)
   Genes: FAEPRAA2165_02521

74. Lysophospholipase L2 (2-acylglycerophosphoglycerol, n-C12:0), EC 3.1.1.5
   H2O + 2-Acyl-sn-glycero-3-phosphoglycerol (n-C12:0) -> H+ + Glycerophosphoglycerol + Dodecanoate (n-C12:0)  (cytoplasm)
   Genes: FAEPRAA2165_02559

75. Phospholipase A2 (phosphatidylglycerol, n-C12:0), EC 3.1.1.4
   H2O + Phosphatidylglycerol (didodecanoyl, n-C12:0) -> H+ + Dodecanoate (n-C12:0) + 1-Acyl-sn-glycero-3-phosphoglycerol (n-C12:0)  (cytoplasm)
   Genes: FAEPRAA2165_02521

76. Lysophospholipase L1 (2-acylglycerophosphoglycerol, n-C12:0), EC 3.1.1.5
   H2O + 1-Acyl-sn-glycero-3-phosphoglycerol (n-C12:0) -> H+ + Glycerophosphoglycerol + Dodecanoate (n-C12:0)  (cytoplasm)
   Genes: FAEPRAA2165_02559

77. Phospholipase A2 (phosphatidate, n-C18:1), EC 3.1.1.4
   H2O + 1,2-dioctadec-11-enoyl-sn-glycerol 3-phosphate -> H+ + 1-octadec-11-enoyl-sn-glycerol 3-phosphate + octadecenoate (n-C18:1)  (cytoplasm)
   Genes: FAEPRAA2165_02521

78. Lysophospholipase L1 (2-acylglycerophosphotidate, n-C18:1), EC 3.1.1.5
   H2O + 1-octadec-11-enoyl-sn-glycerol 3-phosphate -> H+ + octadecenoate (n-C18:1) + Glycerol 3-phosphate  (cytoplasm)
   Genes: FAEPRAA2165_02559

79. Phospholipase A2 (phosphatidate, n-C18:0), EC 3.1.1.4
   H2O + 1,2-dioctadecanoyl-sn-glycerol 3-phosphate -> H+ + 1-octadecanoyl-sn-glycerol 3-phosphate + octadecanoate (n-C18:0)  (cytoplasm)
   Genes: FAEPRAA2165_02521

80. 1-octadecanoyl-sn-glycerol 3-phosphate O-acyltransferase (n-C18:0), EC 2.3.1.51
   1-octadecanoyl-sn-glycerol 3-phosphate + Octadecanoyl-ACP (n-C18:0ACP) -> acyl carrier protein + 1,2-dioctadecanoyl-sn-glycerol 3-phosphate  (cytoplasm)
   Genes: FAEPRAA2165_00023 or FAEPRAA2165_00349

81. Lysophospholipase L1 (2-acylglycerophosphotidate, n-C18:0), EC 3.1.1.5
   H2O + 1-octadecanoyl-sn-glycerol 3-phosphate -> H+ + octadecanoate (n-C18:0) + Glycerol 3-phosphate  (cytoplasm)
   Genes: FAEPRAA2165_02559

82. fatty-acid--CoA ligase (hexadecenoate), EC 6.2.1.3
   CoA + ATP(4-) + Hexadecenoate (n-C16:1) <-> AMP + Diphosphate + Hexadecenoyl-CoA (n-C16:1CoA)  (cytoplasm)
   Genes: FAEPRAA2165_01215 or FAEPRAA2165_02880 or FAEPRAA2165_02881

83. Phospholipase A2 (phosphatidate, n-C16:1), EC 3.1.1.4
   H2O + 1,2-dihexadec-9-enoyl-sn-glycerol 3-phosphate -> H+ + 1-hexadec-9-enoyl-sn-glycerol 3-phosphate + Hexadecenoate (n-C16:1)  (cytoplasm)
   Genes: FAEPRAA2165_02521

84. Lysophospholipase L1 (2-acylglycerophosphotidate, n-C16:1), EC 3.1.1.5
   H2O + 1-hexadec-9-enoyl-sn-glycerol 3-phosphate -> H+ + Hexadecenoate (n-C16:1) + Glycerol 3-phosphate  (cytoplasm)
   Genes: FAEPRAA2165_02559

85. Phospholipase A2 (phosphatidate, n-C16:0), EC 3.1.1.4
   H2O + 1,2-dihexadecanoyl-sn-glycerol 3-phosphate -> H+ + 1-hexadecanoyl-sn-glycerol 3-phosphate + Hexadecanoate (n-C16:0)  (cytoplasm)
   Genes: FAEPRAA2165_02521

86. 1-hexadecanoyl-sn-glycerol 3-phosphate O-acyltransferase (n-C16:0), EC 2.3.1.51
   Palmitoyl-ACP (n-C16:0ACP) + 1-hexadecanoyl-sn-glycerol 3-phosphate -> acyl carrier protein + 1,2-dihexadecanoyl-sn-glycerol 3-phosphate  (cytoplasm)
   Genes: FAEPRAA2165_00023 or FAEPRAA2165_00349

87. Lysophospholipase L1 (2-acylglycerophosphotidate, n-C16:0), EC 3.1.1.5
   H2O + 1-hexadecanoyl-sn-glycerol 3-phosphate -> H+ + Hexadecanoate (n-C16:0) + Glycerol 3-phosphate  (cytoplasm)
   Genes: FAEPRAA2165_02559

88. Phospholipase A2 (phosphatidate, n-C14:1), EC 3.1.1.4
   H2O + 1,2-ditetradec-7-enoyl-sn-glycerol 3-phosphate -> H+ + 1-tetradec-7-enoyl-sn-glycerol 3-phosphate + tetradecenoate (n-C14:1)  (cytoplasm)
   Genes: FAEPRAA2165_02521

89. Lysophospholipase L1 (2-acylglycerophosphotidate, n-C14:1), EC 3.1.1.5
   H2O + 1-tetradec-7-enoyl-sn-glycerol 3-phosphate -> H+ + Glycerol 3-phosphate + tetradecenoate (n-C14:1)  (cytoplasm)
   Genes: FAEPRAA2165_02559

90. fatty-acid--CoA ligase (tetradecanoate), EC 6.2.1.3
   CoA + ATP(4-) + tetradecanoate (n-C14:0) <-> Tetradecanoyl-CoA (n-C14:0CoA) + AMP + Diphosphate  (cytoplasm)
   Genes: FAEPRAA2165_01215 or FAEPRAA2165_02880 or FAEPRAA2165_02881

91. Phospholipase A2 (phosphatidate, n-C14:0), EC 3.1.1.4
   H2O + 1,2-ditetradecanoyl-sn-glycerol 3-phosphate -> H+ + 1-tetradecanoyl-sn-glycerol 3-phosphate + tetradecanoate (n-C14:0)  (cytoplasm)
   Genes: FAEPRAA2165_02521

92. Lysophospholipase L1 (2-acylglycerophosphotidate, n-C14:0), EC 3.1.1.5
   H2O + 1-tetradecanoyl-sn-glycerol 3-phosphate -> H+ + tetradecanoate (n-C14:0) + Glycerol 3-phosphate  (cytoplasm)
   Genes: FAEPRAA2165_02559

93. Phospholipase A2 (phosphatidylglycerol, n-C14:0), EC 3.1.1.4
   H2O + Phosphatidylglycerol (ditetradecanoyl, n-C14:0) -> H+ + tetradecanoate (n-C14:0) + 1-Acyl-sn-glycero-3-phosphoglycerol (n-C14:0)  (cytoplasm)
   Genes: FAEPRAA2165_02521

94. Lysophospholipase L1 (2-acylglycerophosphoglycerol, n-C14:0), EC 3.1.1.5
   H2O + 1-Acyl-sn-glycero-3-phosphoglycerol (n-C14:0) -> H+ + tetradecanoate (n-C14:0) + Glycerophosphoglycerol  (cytoplasm)
   Genes: FAEPRAA2165_02559

95. CDP-diacylglycerol synthetase (n-C12:0), EC 2.7.7.41
   H+ + 1,2-didodecanoyl-sn-glycerol 3-phosphate + CTP -> Diphosphate + CDP-1,2-didodecanoylglycerol  (cytoplasm)
   Genes: FAEPRAA2165_02169

96. Phospholipase A1 (phosphatidate, n-C12:0), EC 3.1.1.32
   H2O + 1,2-didodecanoyl-sn-glycerol 3-phosphate -> Dodecanoate (n-C12:0) + 2-dodecanoyl-sn-glycerol 3-phosphate  (cytoplasm)
   Genes: FAEPRAA2165_02521

97. Lysophospholipase L2 (2-acylglycerophosphotidate, n-C12:0), EC 3.1.1.5
   H2O + 2-dodecanoyl-sn-glycerol 3-phosphate -> 2 H+ + Glycerol 3-phosphate + Dodecanoate (n-C12:0)  (cytoplasm)
   Genes: FAEPRAA2165_02559

98. Phospholipase A2 (phosphatidate, n-C12:0), EC 3.1.1.4
   H2O + 1,2-didodecanoyl-sn-glycerol 3-phosphate -> H+ + 1-dodecanoyl-sn-glycerol 3-phosphate + Dodecanoate (n-C12:0)  (cytoplasm)
   Genes: FAEPRAA2165_02521

99. Lysophospholipase L1 (2-acylglycerophosphotidate, n-C12:0), EC 3.1.1.5
   H2O + 1-dodecanoyl-sn-glycerol 3-phosphate -> H+ + Glycerol 3-phosphate + Dodecanoate (n-C12:0)  (cytoplasm)
   Genes: FAEPRAA2165_02559

100. b-ketoacyl synthetase (octadecanoate), EC 2.3.1.41
   23 H+ + 16 NADPH + Acetyl-CoA + 8 Malonyl-CoA -> 7 H2O + 16 NADP+ + 8 CO2 + 9 CoA + octadecanoate (n-C18:0)  (cytoplasm)
   Genes: FAEPRAA2165_03072 and FAEPRAA2165_03067

101. b-ketoacyl synthetase (n-C14:0), EC 2.3.1.41
   17 H+ + 12 NADPH + Acetyl-CoA + 6 Malonyl-CoA -> 5 H2O + 12 NADP+ + 6 CO2 + 7 CoA + tetradecanoate (n-C14:0)  (cytoplasm)
   Genes: FAEPRAA2165_03072 and FAEPRAA2165_03067

102. b-ketoacyl synthetase (palmitate, n-C16:0), EC 2.3.1.41
   20 H+ + 14 NADPH + Acetyl-CoA + 7 Malonyl-CoA -> 6 H2O + 14 NADP+ + 7 CO2 + 8 CoA + Hexadecanoate (n-C16:0)  (cytoplasm)
   Genes: FAEPRAA2165_03072 and FAEPRAA2165_03067

103. Phospholipase A1 (phosphatidylethanolamine, n-C12:0), EC 3.1.1.32
   H2O + phosphatidylethanolamine (didodecanoyl, n-C12:0) -> H+ + Dodecanoate (n-C12:0) + 2-Acyl-sn-glycero-3-phosphoethanolamine (n-C12:0)  (cytoplasm)
   Genes: FAEPRAA2165_02521

104. Lysophospholipase L2 (2-acylglycerophosphoethanolamine, n-C12:0), EC 3.1.1.5
   H2O + 2-Acyl-sn-glycero-3-phosphoethanolamine (n-C12:0) -> H+ + sn-Glycero-3-phosphoethanolamine + Dodecanoate (n-C12:0)  (cytoplasm)
   Genes: FAEPRAA2165_02559

105. Glycerophosphodiester phosphodiesterase (Glycerophosphoethanolamine), EC 3.1.4.46
   H2O + sn-Glycero-3-phosphoethanolamine -> H+ + Glycerol 3-phosphate + Ethanolamine  (cytoplasm)
   Genes: FAEPRAA2165_00426 or FAEPRAA2165_01276

106. Phospholipase A1 (phosphatidylethanolamine, n-C14:0), EC 3.1.1.32
   H2O + phosphatidylethanolamine (ditetradecanoyl, n-C14:0) -> H+ + tetradecanoate (n-C14:0) + 2-Acyl-sn-glycero-3-phosphoethanolamine (n-C14:0)  (cytoplasm)
   Genes: FAEPRAA2165_02521

107. Lysophospholipase L2 (2-acylglycerophosphoethanolamine, n-C14:0), EC 3.1.1.5
   H2O + 2-Acyl-sn-glycero-3-phosphoethanolamine (n-C14:0) -> H+ + tetradecanoate (n-C14:0) + sn-Glycero-3-phosphoethanolamine  (cytoplasm)
   Genes: FAEPRAA2165_02559

108. Phospholipase A1 (phosphatidylethanolamine, n-C14:1), EC 3.1.1.32
   H2O + phosphatidylethanolamine (ditetradec-7-enoyl, n-C14:1) -> H+ + tetradecenoate (n-C14:1) + 2-Acyl-sn-glycero-3-phosphoethanolamine (n-C14:1)  (cytoplasm)
   Genes: FAEPRAA2165_02521

109. Lysophospholipase L2 (2-acylglycerophosphoethanolamine, n-C14:1), EC 3.1.1.5
   H2O + 2-Acyl-sn-glycero-3-phosphoethanolamine (n-C14:1) -> H+ + sn-Glycero-3-phosphoethanolamine + tetradecenoate (n-C14:1)  (cytoplasm)
   Genes: FAEPRAA2165_02559

110. Phospholipase A1 (phosphatidylethanolamine, n-C16:0), EC 3.1.1.32
   H2O + phosphatidylethanolamine (dihexadecanoyl, n-C16:0) -> H+ + Hexadecanoate (n-C16:0) + 2-Acyl-sn-glycero-3-phosphoethanolamine (n-C16:0)  (cytoplasm)
   Genes: FAEPRAA2165_02521

111. Lysophospholipase L2 (2-acylglycerophosphoethanolamine, n-C16:0), EC 3.1.1.5
   H2O + 2-Acyl-sn-glycero-3-phosphoethanolamine (n-C16:0) -> H+ + Hexadecanoate (n-C16:0) + sn-Glycero-3-phosphoethanolamine  (cytoplasm)
   Genes: FAEPRAA2165_02559

112. Phospholipase A1 (phosphatidylethanolamine, n-C16:1), EC 3.1.1.32
   H2O + phosphatidylethanolamine (dihexadec-9enoyl, n-C16:1) -> H+ + Hexadecenoate (n-C16:1) + 2-Acyl-sn-glycero-3-phosphoethanolamine (n-C16:1)  (cytoplasm)
   Genes: FAEPRAA2165_02521

113. Lysophospholipase L2 (2-acylglycerophosphoethanolamine, n-C16:1), EC 3.1.1.5
   H2O + 2-Acyl-sn-glycero-3-phosphoethanolamine (n-C16:1) -> H+ + Hexadecenoate (n-C16:1) + sn-Glycero-3-phosphoethanolamine  (cytoplasm)
   Genes: FAEPRAA2165_02559

114. Phospholipase A1 (phosphatidylethanolamine, n-C18:0), EC 3.1.1.32
   H2O + phosphatidylethanolamine (dioctadecanoyl, n-C18:0) -> H+ + octadecanoate (n-C18:0) + 2-Acyl-sn-glycero-3-phosphoethanolamine (n-C18:0)  (cytoplasm)
   Genes: FAEPRAA2165_02521

115. Lysophospholipase L2 (2-acylglycerophosphoethanolamine, n-C18:0), EC 3.1.1.5
   H2O + 2-Acyl-sn-glycero-3-phosphoethanolamine (n-C18:0) -> H+ + octadecanoate (n-C18:0) + sn-Glycero-3-phosphoethanolamine  (cytoplasm)
   Genes: FAEPRAA2165_02559

116. Phospholipase A1 (phosphatidylethanolamine, n-C18:1), EC 3.1.1.32
   H2O + phosphatidylethanolamine (dioctadec-11-enoyl, n-C18:1) -> H+ + octadecenoate (n-C18:1) + 2-Acyl-sn-glycero-3-phosphoethanolamine (n-C18:1)  (cytoplasm)
   Genes: FAEPRAA2165_02521

117. Lysophospholipase L2 (2-acylglycerophosphoethanolamine, n-C18:1), EC 3.1.1.5
   H2O + 2-Acyl-sn-glycero-3-phosphoethanolamine (n-C18:1) -> H+ + octadecenoate (n-C18:1) + sn-Glycero-3-phosphoethanolamine  (cytoplasm)
   Genes: FAEPRAA2165_02559

118. Phospholipase A1 (phosphatidylglycerol, n-C14:1), EC 3.1.1.32
   H2O + Phosphatidylglycerol (ditetradec-7-enoyl, n-C14:1) -> H+ + tetradecenoate (n-C14:1) + 2-Acyl-sn-glycero-3-phosphoglycerol (n-C14:1)  (cytoplasm)
   Genes: FAEPRAA2165_02521

119. Lysophospholipase L2 (2-acylglycerophosphoglycerol, n-C14:1), EC 3.1.1.5
   H2O + 2-Acyl-sn-glycero-3-phosphoglycerol (n-C14:1) -> H+ + Glycerophosphoglycerol + tetradecenoate (n-C14:1)  (cytoplasm)
   Genes: FAEPRAA2165_02559

120. Phospholipase A1 (phosphatidylglycerol, n-C16:1), EC 3.1.1.32
   H2O + Phosphatidylglycerol (dihexadec-9-enoyl, n-C16:1) -> H+ + Hexadecenoate (n-C16:1) + 2-Acyl-sn-glycero-3-phosphoglycerol (n-C16:1)  (cytoplasm)
   Genes: FAEPRAA2165_02521

121. Lysophospholipase L2 (2-acylglycerophosphoglycerol, n-C16:1), EC 3.1.1.5
   H2O + 2-Acyl-sn-glycero-3-phosphoglycerol (n-C16:1) -> H+ + Hexadecenoate (n-C16:1) + Glycerophosphoglycerol  (cytoplasm)
   Genes: FAEPRAA2165_02559

122. Phospholipase A2 (phosphatidylethanolamine, n-C12:0), EC 3.1.1.4
   H2O + phosphatidylethanolamine (didodecanoyl, n-C12:0) -> H+ + Dodecanoate (n-C12:0) + 1-Acyl-sn-glycero-3-phosphoethanolamine (n-C12:0)  (cytoplasm)
   Genes: FAEPRAA2165_02521

123. Lysophospholipase L1 (2-acylglycerophosphoethanolamine, n-C12:0), EC 3.1.1.5
   H2O + 1-Acyl-sn-glycero-3-phosphoethanolamine (n-C12:0) -> H+ + sn-Glycero-3-phosphoethanolamine + Dodecanoate (n-C12:0)  (cytoplasm)
   Genes: FAEPRAA2165_02559

124. Phospholipase A2 (phosphatidylethanolamine, n-C14:0), EC 3.1.1.4
   H2O + phosphatidylethanolamine (ditetradecanoyl, n-C14:0) -> H+ + tetradecanoate (n-C14:0) + 1-Acyl-sn-glycero-3-phosphoethanolamine (n-C14:0)  (cytoplasm)
   Genes: FAEPRAA2165_02521

125. Lysophospholipase L1 (2-acylglycerophosphoethanolamine, n-C14:0), EC 3.1.1.5
   H2O + 1-Acyl-sn-glycero-3-phosphoethanolamine (n-C14:0) -> H+ + tetradecanoate (n-C14:0) + sn-Glycero-3-phosphoethanolamine  (cytoplasm)
   Genes: FAEPRAA2165_02559

126. Phospholipase A2 (phosphatidylethanolamine, n-C14:1), EC 3.1.1.4
   H2O + phosphatidylethanolamine (ditetradec-7-enoyl, n-C14:1) -> H+ + tetradecenoate (n-C14:1) + 1-Acyl-sn-glycero-3-phosphoethanolamine (n-C14:1)  (cytoplasm)
   Genes: FAEPRAA2165_02521

127. Lysophospholipase L1 (2-acylglycerophosphoethanolamine, n-C14:1), EC 3.1.1.5
   H2O + 1-Acyl-sn-glycero-3-phosphoethanolamine (n-C14:1) -> H+ + sn-Glycero-3-phosphoethanolamine + tetradecenoate (n-C14:1)  (cytoplasm)
   Genes: FAEPRAA2165_02559

128. Phospholipase A2 (phosphatidylethanolamine, n-C16:0), EC 3.1.1.4
   H2O + phosphatidylethanolamine (dihexadecanoyl, n-C16:0) -> H+ + Hexadecanoate (n-C16:0) + 1-Acyl-sn-glycero-3-phosphoethanolamine (n-C16:0)  (cytoplasm)
   Genes: FAEPRAA2165_02521

129. Lysophospholipase L1 (2-acylglycerophosphoethanolamine, n-C16:0), EC 3.1.1.5
   H2O + 1-Acyl-sn-glycero-3-phosphoethanolamine (n-C16:0) -> H+ + Hexadecanoate (n-C16:0) + sn-Glycero-3-phosphoethanolamine  (cytoplasm)
   Genes: FAEPRAA2165_02559

130. Phospholipase A2 (phosphatidylethanolamine, n-C16:1), EC 3.1.1.4
   H2O + phosphatidylethanolamine (dihexadec-9enoyl, n-C16:1) -> H+ + Hexadecenoate (n-C16:1) + 1-Acyl-sn-glycero-3-phosphoethanolamine (n-C16:1)  (cytoplasm)
   Genes: FAEPRAA2165_02521

131. Lysophospholipase L1 (2-acylglycerophosphoethanolamine, n-C16:1), EC 3.1.1.5
   H2O + 1-Acyl-sn-glycero-3-phosphoethanolamine (n-C16:1) -> H+ + Hexadecenoate (n-C16:1) + sn-Glycero-3-phosphoethanolamine  (cytoplasm)
   Genes: FAEPRAA2165_02559

132. Phospholipase A2 (phosphatidylethanolamine, n-C18:0), EC 3.1.1.4
   H2O + phosphatidylethanolamine (dioctadecanoyl, n-C18:0) -> H+ + octadecanoate (n-C18:0) + 1-Acyl-sn-glycero-3-phosphoethanolamine (n-C18:0)  (cytoplasm)
   Genes: FAEPRAA2165_02521

133. Lysophospholipase L1 (2-acylglycerophosphoethanolamine, n-C18:0), EC 3.1.1.5
   H2O + 1-Acyl-sn-glycero-3-phosphoethanolamine (n-C18:0) -> H+ + octadecanoate (n-C18:0) + sn-Glycero-3-phosphoethanolamine  (cytoplasm)
   Genes: FAEPRAA2165_02559

134. Phospholipase A2 (phosphatidylethanolamine, n-C18:1), EC 3.1.1.4
   H2O + phosphatidylethanolamine (dioctadec-11-enoyl, n-C18:1) -> H+ + octadecenoate (n-C18:1) + 1-Acyl-sn-glycero-3-phosphoethanolamine (n-C18:1)  (cytoplasm)
   Genes: FAEPRAA2165_02521

135. Lysophospholipase L1 (2-acylglycerophosphoethanolamine, n-C18:1), EC 3.1.1.5
   H2O + 1-Acyl-sn-glycero-3-phosphoethanolamine (n-C18:1) -> H+ + octadecenoate (n-C18:1) + sn-Glycero-3-phosphoethanolamine  (cytoplasm)
   Genes: FAEPRAA2165_02559

136. Phospholipase A2 (phosphatidylglycerol, n-C14:1), EC 3.1.1.4
   H2O + Phosphatidylglycerol (ditetradec-7-enoyl, n-C14:1) -> H+ + tetradecenoate (n-C14:1) + 1-Acyl-sn-glycero-3-phosphoglycerol (n-C14:1)  (cytoplasm)
   Genes: FAEPRAA2165_02521

137. Lysophospholipase L1 (2-acylglycerophosphoglycerol, n-C14:1), EC 3.1.1.5
   H2O + 1-Acyl-sn-glycero-3-phosphoglycerol (n-C14:1) -> H+ + Glycerophosphoglycerol + tetradecenoate (n-C14:1)  (cytoplasm)
   Genes: FAEPRAA2165_02559

138. Phospholipase A2 (phosphatidylglycerol, n-C16:1), EC 3.1.1.4
   H2O + Phosphatidylglycerol (dihexadec-9-enoyl, n-C16:1) -> H+ + Hexadecenoate (n-C16:1) + 1-Acyl-sn-glycero-3-phosphoglycerol (n-C16:1)  (cytoplasm)
   Genes: FAEPRAA2165_02521

139. Lysophospholipase L1 (2-acylglycerophosphoglycerol, n-C16:1), EC 3.1.1.5
   H2O + 1-Acyl-sn-glycero-3-phosphoglycerol (n-C16:1) -> H+ + Hexadecenoate (n-C16:1) + Glycerophosphoglycerol  (cytoplasm)
   Genes: FAEPRAA2165_02559

Genes: FAEPRAA2165_00023, FAEPRAA2165_00349, FAEPRAA2165_03072, FAEPRAA2165_03067, FAEPRAA2165_02443, FAEPRAA2165_00538, FAEPRAA2165_00549, FAEPRAA2165_02506, FAEPRAA2165_03435, FAEPRAA2165_02169, FAEPRAA2165_01215, FAEPRAA2165_02880, FAEPRAA2165_02881, FAEPRAA2165_01718, FAEPRAA2165_01217, FAEPRAA2165_00426, FAEPRAA2165_01276, FAEPRAA2165_02559, FAEPRAA2165_03070, FAEPRAA2165_02935, FAEPRAA2165_02808, FAEPRAA2165_00544, FAEPRAA2165_02521